Cardiolipin Biosynthesis CL(18:1(11Z)/18:1(11Z)/20:4(5Z,8Z,11Z,14Z)/22:5(7Z,10Z,13Z,16Z,19Z)) (SMP0094044, PW095065)

Organism: Rattus norvegicus
Category: Metabolic

Steps
1. NADH + Dihydroxyacetone phosphate + Hydrogen Ion => NAD + Glycerol 3-phosphate; enzyme: Glycerol-3-phosphate dehydrogenase [NAD(+)], cytoplasmic (Gpd1l)
2. Glycerol 3-phosphate + cis-Vaccenoyl-CoA => Coenzyme A + LPA(18:1(11Z)/0:0); enzyme: Glycerol-3-phosphate acyltransferase 2, mitochondrial (Gpat2)
3. LPA(18:1(11Z)/0:0) + cis-Vaccenoyl-CoA => Coenzyme A + PA(18:1(11Z)/18:1(11Z)); enzyme: 1-acylglycerol-3-phosphate O-acyltransferase 1
4. Transport: PA(18:1(11Z)/18:1(11Z)) [Mitochondrial Outer Membrane] => PA(18:1(11Z)/18:1(11Z)) [Mitochondrial Inner Membrane]
5. Cytidine triphosphate + PA(18:1(11Z)/18:1(11Z)) => Pyrophosphate + CDP-DG(18:1(11Z)/18:1(11Z)); enzyme: Phosphatidate cytidylyltransferase (Cds2); EC 2.7.7.41
6. CDP-DG(18:1(11Z)/18:1(11Z)) + Glycerol 3-phosphate => Cytidine monophosphate + PGP(18:1(11Z)/18:1(11Z)); enzyme: CDP-diacylglycerol--glycerol-3-phosphate 3-phosphatidyltransferase (Pgs1); EC 2.7.8.5
7. Water + PGP(18:1(11Z)/18:1(11Z)) => Phosphate + PG(18:1(11Z)/18:1(11Z)); enzyme: Phosphatidylglycerophosphatase and protein-tyrosine phosphatase 1 (Ptpmt1)
8. CDP-DG(20:4(5Z,8Z,11Z,14Z)/22:5(7Z,10Z,13Z,16Z,19Z)) + PG(18:1(11Z)/18:1(11Z)) => Cytidine monophosphate + CL(18:1(11Z)/18:1(11Z)/20:4(5Z,8Z,11Z,14Z)/22:5(7Z,10Z,13Z,16Z,19Z)); enzyme: Cardiolipin synthase (CMP-forming) (Crls1)

Linked pathways
Glycolysis via Dihydroxyacetone phosphate

Proteins
Phosphatidate cytidylyltransferase (Cds2, G3V8W2); Phosphatidylglycerophosphatase and protein-tyrosine phosphatase 1 (Ptpmt1, G3V7B6); CDP-diacylglycerol--glycerol-3-phosphate 3-phosphatidyltransferase (Pgs1, D4A5W8); Cardiolipin synthase (CMP-forming) (Crls1, Q5U2V5); Glycerol-3-phosphate dehydrogenase [NAD(+)] (Gpd1l, D3ZAP9); Glycerol-3-phosphate acyltransferase 2, mitochondrial (Gpat2, D3ZI76); 1-acylglycerol-3-phosphate O-acyltransferase 1

Metabolites
CDP-DG(18:1(11Z)/18:1(11Z)); CDP-DG(20:4(5Z,8Z,11Z,14Z)/22:5(7Z,10Z,13Z,16Z,19Z)); CL(18:1(11Z)/18:1(11Z)/20:4(5Z,8Z,11Z,14Z)/22:5(7Z,10Z,13Z,16Z,19Z)); Coenzyme A; Cytidine monophosphate; Cytidine triphosphate; Dihydroxyacetone phosphate; Glycerol 3-phosphate; Hydrogen Ion; LPA(18:1(11Z)/0:0); NAD; NADH; PA(18:1(11Z)/18:1(11Z)); PG(18:1(11Z)/18:1(11Z)); PGP(18:1(11Z)/18:1(11Z)); Phosphate; Pyrophosphate; Water; cis-Vaccenoyl-CoA

Description
Cardiolipin (CL) is an important component of the inner mitochondrial membrane where it constitutes about 20% of the total lipid composition. It is essential for the optimal function of numerous enzymes that are involved in mitochondrial energy metabolism (Wikipedia). Cardiolipin biosynthesis occurs mainly in the mitochondria, but there also exists an alternative synthesis route for CDP-diacylglycerol that takes place in the endoplasmic reticulum. This second route may supplement this pathway. All membrane-localized enzymes are coloured dark green in the image. First, dihydroxyacetone phosphate (or glycerone phosphate) from glycolysis is used by the cytosolic enzyme glycerol-3-phosphate dehydrogenase [NAD(+)] to synthesize sn-glycerol 3-phosphate. Second, the mitochondrial outer membrane enzyme glycerol-3-phosphate acyltransferase esterifies an acyl-group to the sn-1 position of sn-glycerol 3-phosphate to form 1-acyl-sn-glycerol 3-phosphate (lysophosphatidic acid or LPA). Third, the enzyme 1-acyl-sn-glycerol-3-phosphate acyltransferase converts LPA into phosphatidic acid (PA or 1,2-diacyl-sn-glycerol 3-phosphate) by esterifying an acyl-group to the sn-2 position of the glycerol backbone. PA is then transferred to the inner mitochondrial membrane to continue cardiolipin synthesis. Fourth, magnesium-dependent phosphatidate cytidylyltransferase catalyzes the conversion of PA into CDP-diacylglycerol. Fifth, CDP-diacylglycerol--glycerol-3-phosphate 3-phosphatidyltransferase synthesizes phosphatidylglycerophosphate (PGP). Sixth, phosphatidylglycerophosphatase and protein-tyrosine phosphatase dephosphorylates PGP to form phosphatidylglycerol (PG). Last, cardiolipin synthase catalyzes the synthesis of cardiolipin by transferring a phosphatidyl group from a second CDP-diacylglycerol to PG. It requires a divalent metal cation cofactor.